A KEGG organism pathway
Organism: Melioribacter roseus (Prokaryotes > Bacteria > Ignavibacteriota > Melioribacter)
The steps and any description are KEGG's general ones. This genome's genes are matched to them by orthology.

## Reaction sequence 1
Step 1: Sedoheptulose 7-phosphate <=> D-glycero-beta-D-manno-Heptose 7-phosphate (R05645, EC 5.3.1.28). Catalysed by D-sedoheptulose 7-phosphate isomerase: MROS_1442.
Step 2: D-glycero-beta-D-manno-Heptose 7-phosphate => D-glycero-beta-D-manno-Heptose 1,7-bisphosphate. ATP + D-glycero-beta-D-manno-Heptose 7-phosphate <=> ADP + D-glycero-beta-D-manno-Heptose 1,7-bisphosphate (R05646, EC 2.7.1.167). Catalysed by D-glycero-beta-D-manno-heptose-7-phosphate kinase: MROS_1876.
Step 3: D-glycero-beta-D-manno-Heptose 1,7-bisphosphate => D-glycero-beta-D-manno-Heptose 1-phosphate. D-glycero-beta-D-manno-Heptose 1,7-bisphosphate + H2O <=> D-glycero-beta-D-manno-Heptose 1-phosphate + Orthophosphate (R05647, EC 3.1.3.82). Catalysed by D-glycero-D-manno-heptose 1,7-bisphosphate phosphatase: MROS_0052.
Step 4: D-glycero-beta-D-manno-Heptose 1-phosphate => ADP-D-glycero-beta-D-manno-heptose. ATP + D-glycero-beta-D-manno-Heptose 1-phosphate <=> Diphosphate + ADP-D-glycero-beta-D-manno-heptose (R05644, EC 2.7.7.70). Catalysed by D-glycero-beta-D-manno-heptose 1-phosphate adenylyltransferase: MROS_1875.
Step 5: ADP-D-glycero-beta-D-manno-heptose <=> ADP-L-glycero-beta-D-manno-heptose (R05176, EC 5.1.3.20). Catalysed by ADP-L-glycero-D-manno-heptose 6-epimerase: MROS_1676.

## Reaction sequence 2
Step 1: D-Ribulose 5-phosphate => D-Arabinose 5-phosphate. D-Arabinose 5-phosphate <=> D-Ribulose 5-phosphate (R01530, EC 5.3.1.13). Catalysed by arabinose-5-phosphate isomerase: MROS_0381.
Step 2: D-Arabinose 5-phosphate => 3-Deoxy-D-manno-octulosonate 8-phosphate. 3-Deoxy-D-manno-octulosonate 8-phosphate + Orthophosphate <=> Phosphoenolpyruvate + D-Arabinose 5-phosphate + H2O (R03254, EC 2.5.1.55). Catalysed by 2-dehydro-3-deoxyphosphooctonate aldolase (KDO 8-P synthase): MROS_0384.
Step 3: 3-Deoxy-D-manno-octulosonate 8-phosphate => 3-Deoxy-D-manno-octulosonate. 3-Deoxy-D-manno-octulosonate 8-phosphate + H2O <=> 3-Deoxy-D-manno-octulosonate + Orthophosphate (R03350, EC 3.1.3.45). Catalysed by 3-deoxy-D-manno-octulosonate 8-phosphate phosphatase (KDO 8-P phosphatase): MROS_0383, MROS_1488.
Step 4: 3-Deoxy-D-manno-octulosonate => CMP-3-deoxy-D-manno-octulosonate. CTP + 3-Deoxy-D-manno-octulosonate <=> Diphosphate + CMP-3-deoxy-D-manno-octulosonate (R03351, EC 2.7.7.38). Catalysed by 3-deoxy-manno-octulosonate cytidylyltransferase (CMP-KDO synthetase): MROS_0388.

## Reaction sequence 3
Step 1: D-Glucose 1-phosphate => dTDP-glucose. dTTP + D-Glucose 1-phosphate <=> Diphosphate + dTDP-glucose (R02328, EC 2.7.7.24). Catalysed by glucose-1-phosphate thymidylyltransferase: MROS_0841, MROS_1376.
Step 2: dTDP-glucose => dTDP-4-oxo-6-deoxy-D-glucose. dTDP-glucose <=> dTDP-4-oxo-6-deoxy-D-glucose + H2O (R06513, EC 4.2.1.46). Catalysed by dTDP-glucose 4,6-dehydratase: MROS_0307, MROS_2698.
Step 3: dTDP-4-oxo-6-deoxy-D-glucose <=> dTDP-4-dehydro-beta-L-rhamnose (R06514, EC 5.1.3.13). Catalysed by dTDP-4-dehydrorhamnose 3,5-epimerase: MROS_0365.
Step 4: dTDP-4-dehydro-beta-L-rhamnose => dTDP-L-rhamnose. dTDP-L-rhamnose + NADP+ <=> dTDP-4-dehydro-beta-L-rhamnose + NADPH + H+ (R02777, EC 1.1.1.133). Catalysed by dTDP-4-dehydrorhamnose reductase: MROS_0376, MROS_1701, MROS_2180.

## Reaction sequence 4
Step 1: D-Fructose 6-phosphate <=> D-Mannose 6-phosphate. D-Mannose 6-phosphate <=> D-Fructose 6-phosphate (R00772, EC 5.3.1.8). Catalysed by glucose/mannose-6-phosphate isomerase: MROS_2578.
Step 2: D-Mannose 6-phosphate <=> D-Mannose 1-phosphate (R01818, EC 5.4.2.8). Catalysed by phosphomannomutase: MROS_1435, MROS_2254.
Step 3: D-Mannose 1-phosphate => GDP-mannose. GTP + D-Mannose 1-phosphate <=> Diphosphate + GDP-mannose (R00885, EC 2.7.7.13). Catalysed by mannose-1-phosphate guanylyltransferase: MROS_0017.

## Reaction sequence 5
Step 1: alpha-D-Galactose => alpha-D-Galactose 1-phosphate. ATP + alpha-D-Galactose <=> ADP + alpha-D-Galactose 1-phosphate (R01092, EC 2.7.1.6). Catalysed by galactokinase: MROS_0468, MROS_1322.
Step 2: alpha-D-Galactose 1-phosphate => UDP-alpha-D-galactose. UDP-glucose + alpha-D-Galactose 1-phosphate <=> D-Glucose 1-phosphate + UDP-alpha-D-galactose (R00955, EC 2.7.7.12). Catalysed by UDPglucose--hexose-1-phosphate uridylyltransferase: MROS_0467.

## Reaction sequence 6 (genes listed for only part of it)
Step 1: D-Fructose 6-phosphate => D-Glucosamine 6-phosphate. L-Glutamine + D-Fructose 6-phosphate <=> L-Glutamate + D-Glucosamine 6-phosphate (R00768, EC 2.6.1.16). Catalysed by glutamine---fructose-6-phosphate transaminase (isomerizing): MROS_0153.
Step 2: D-Glucosamine 6-phosphate => alpha-D-Glucosamine 1-phosphate. Reaction R02060. No gene is listed for this step.
Step 3: alpha-D-Glucosamine 1-phosphate => N-Acetyl-alpha-D-glucosamine 1-phosphate. Acetyl-CoA + alpha-D-Glucosamine 1-phosphate <=> CoA + N-Acetyl-alpha-D-glucosamine 1-phosphate (R05332, EC 2.3.1.157). Catalysed by bifunctional UDP-N-acetylglucosamine pyrophosphorylase / glucosamine-1-phosphate N-acetyltransferase: MROS_0550.
Step 4: N-Acetyl-alpha-D-glucosamine 1-phosphate => UDP-N-acetyl-alpha-D-glucosamine. UTP + N-Acetyl-alpha-D-glucosamine 1-phosphate <=> Diphosphate + UDP-N-acetyl-alpha-D-glucosamine (R00416, EC 2.7.7.23). Catalysed by bifunctional UDP-N-acetylglucosamine pyrophosphorylase / glucosamine-1-phosphate N-acetyltransferase: MROS_0550.
Step 5: UDP-N-acetyl-alpha-D-glucosamine => UDP-N-acetyl-3-(1-carboxyvinyl)-D-glucosamine. Phosphoenolpyruvate + UDP-N-acetyl-alpha-D-glucosamine <=> UDP-N-acetyl-3-(1-carboxyvinyl)-D-glucosamine + Orthophosphate (R00660, EC 2.5.1.7). Catalysed by UDP-N-acetylglucosamine 1-carboxyvinyltransferase: MROS_2277.
Step 6: UDP-N-acetyl-3-(1-carboxyvinyl)-D-glucosamine => UDP-N-acetylmuramate. UDP-N-acetylmuramate + NAD+ <=> UDP-N-acetyl-3-(1-carboxyvinyl)-D-glucosamine + NADH + H+ (R03191, EC 1.3.1.98). Catalysed by UDP-N-acetylmuramate dehydrogenase: MROS_0022. Alternatively: UDP-N-acetylmuramate + NADP+ <=> UDP-N-acetyl-3-(1-carboxyvinyl)-D-glucosamine + NADPH + H+ (R03192, EC 1.3.1.98). Catalysed by UDP-N-acetylmuramate dehydrogenase: MROS_0022.

## Reaction sequence 7 (genes listed for only part of it)
Step 1: UDP-N-acetyl-alpha-D-glucosamine => UDP-N-acetyl-2-amino-2-deoxy-D-glucuronate. UDP-N-acetyl-alpha-D-glucosamine + 2 NAD+ + H2O <=> UDP-N-acetyl-2-amino-2-deoxy-D-glucuronate + 2 NADH + 2 H+ (R00421, EC 1.1.1.136). Catalysed by UDP-N-acetyl-D-glucosamine dehydrogenase: MROS_2690.
Step 2: UDP-N-acetyl-2-amino-2-deoxy-D-glucuronate => UDP-2-acetamido-2-deoxy-alpha-D-ribo-hex-3-uluronate. UDP-N-acetyl-2-amino-2-deoxy-D-glucuronate + NAD+ <=> UDP-2-acetamido-2-deoxy-alpha-D-ribo-hex-3-uluronate + NADH + H+ (R10140, EC 1.1.1.335). Catalysed by UDP-N-acetyl-2-amino-2-deoxyglucuronate dehydrogenase: MROS_2688.
Step 3: UDP-2-acetamido-2-deoxy-alpha-D-ribo-hex-3-uluronate => UDP-2-acetamido-3-amino-2,3-dideoxy-alpha-D-glucuronate. Reaction R10141. No gene is listed for this step.
Step 4: UDP-2-acetamido-3-amino-2,3-dideoxy-alpha-D-glucuronate => UDP-2,3-diacetamido-2,3-dideoxy-alpha-D-glucuronate. Acetyl-CoA + UDP-2-acetamido-3-amino-2,3-dideoxy-alpha-D-glucuronate <=> CoA + UDP-2,3-diacetamido-2,3-dideoxy-alpha-D-glucuronate (R10100, EC 2.3.1.201). Catalysed by UDP-2-acetamido-3-amino-2,3-dideoxy-glucuronate N-acetyltransferase: MROS_2686.
Step 5: UDP-2,3-diacetamido-2,3-dideoxy-alpha-D-glucuronate <=> UDP-2,3-diacetamido-2,3-dideoxy-alpha-D-mannuronate (R09600, EC 5.1.3.23). Catalysed by UDP-GlcNAc3NAcA epimerase: MROS_2673.

## Reaction sequence 8 (genes listed for only part of it)
Step 1: UDP-N-acetyl-alpha-D-glucosamine => UDP-2-acetamido-2,6-dideoxy-beta-L-arabino-hexos-4-ulose. UDP-N-acetyl-alpha-D-glucosamine <=> UDP-2-acetamido-2,6-dideoxy-beta-L-arabino-hexos-4-ulose + H2O (R09697, EC 4.2.1.115). Catalysed by UDP-N-acetylglucosamine 4,6-dehydratase: MROS_1157.
Step 2: UDP-2-acetamido-2,6-dideoxy-beta-L-arabino-hexos-4-ulose => UDP-4-amino-4,6-dideoxy-N-acetyl-beta-L-altrosamine. Reaction R09825. No gene is listed for this step.
Step 3: UDP-4-amino-4,6-dideoxy-N-acetyl-beta-L-altrosamine => UDP-2,4-bis(acetamido)-2,4,6-trideoxy-beta-L-altropyranose. Reaction R09842. No gene is listed for this step.
Step 4: UDP-2,4-bis(acetamido)-2,4,6-trideoxy-beta-L-altropyranose => 2,4-Bis(acetamido)-2,4,6-trideoxy-beta-L-altropyranose. UDP-2,4-bis(acetamido)-2,4,6-trideoxy-beta-L-altropyranose + H2O <=> 2,4-Bis(acetamido)-2,4,6-trideoxy-beta-L-altropyranose + UDP (R09834, EC 3.6.1.57). Catalysed by UDP-2,4-diacetamido-2,4,6-trideoxy-beta-L-altropyranose hydrolase: MROS_1159.
Step 5: 2,4-Bis(acetamido)-2,4,6-trideoxy-beta-L-altropyranose => Pseudaminic acid. 2,4-Bis(acetamido)-2,4,6-trideoxy-beta-L-altropyranose + Phosphoenolpyruvate + H2O <=> Pseudaminic acid + Orthophosphate (R09841, EC 2.5.1.97). Catalysed by pseudaminic acid synthase: MROS_1160.
Step 6: Pseudaminic acid => CMP-pseudaminic acid. Reaction R09843. No gene is listed for this step.

## Reaction sequence 9 (genes listed for only part of it)
Step 1: Sedoheptulose 7-phosphate <=> D-glycero-alpha-D-manno-Heptose 7-phosphate (R09769, EC 5.3.1.28). Catalysed by D-sedoheptulose 7-phosphate isomerase: MROS_1442.
Step 2: D-glycero-alpha-D-manno-Heptose 7-phosphate => D-glycero-alpha-D-manno-Heptose 1,7-bisphosphate. Reaction R09770. No gene is listed for this step.
Step 3: D-glycero-alpha-D-manno-Heptose 1,7-bisphosphate => D-glycero-alpha-D-manno-Heptose 1-phosphate. D-glycero-alpha-D-manno-Heptose 1,7-bisphosphate + H2O <=> D-glycero-alpha-D-manno-Heptose 1-phosphate + Orthophosphate (R09771, EC 3.1.3.83). Catalysed by D-glycero-D-manno-heptose 1,7-bisphosphate phosphatase: MROS_0052.
Step 4: D-glycero-alpha-D-manno-Heptose 1-phosphate => GDP-D-glycero-alpha-D-manno-heptose. Reaction R09772. No gene is listed for this step.

## Further reactions
N-Acetyl-D-mannosamine 6-phosphate => N-Acetylneuraminate 9-phosphate. N-Acetylneuraminate 9-phosphate + Orthophosphate <=> N-Acetyl-D-mannosamine 6-phosphate + Phosphoenolpyruvate + H2O (R04435, EC 2.5.1.56). Catalysed by N-acetylneuraminate synthase: MROS_1489.
N-Acetylmuramic acid alpha-1-phosphate => UDP-N-acetylmuramate. N-Acetylmuramic acid alpha-1-phosphate + UTP <=> UDP-N-acetylmuramate + Diphosphate (R11025, EC 2.7.7.99). Catalysed by N-acetyl-alpha-D-muramate 1-phosphate uridylyltransferase: MROS_1679.
alpha-D-Glucose => alpha-D-Glucose 6-phosphate. ATP + alpha-D-Glucose <=> ADP + alpha-D-Glucose 6-phosphate (R01786, EC 2.7.1.2). Catalysed by glucokinase: MROS_0755, MROS_1584, MROS_1915.
N-Acetyl-D-mannosamine => N-Acetylneuraminate. N-Acetylneuraminate + Orthophosphate <=> N-Acetyl-D-mannosamine + Phosphoenolpyruvate + H2O (R01804, EC 2.5.1.56). Catalysed by N-acetylneuraminate synthase: MROS_1489.
UDP-glucose => UDP-glucuronate. UDP-glucose + H2O + 2 NAD+ <=> UDP-glucuronate + 2 NADH + 2 H+ (R00286, EC 1.1.1.22). Catalysed by UDPglucose 6-dehydrogenase: MROS_0366.
UDP-N-acetyl-alpha-D-glucosamine <=> UDP-N-acetyl-D-mannosamine (R00420, EC 5.1.3.14). Catalysed by UDP-N-acetylglucosamine 2-epimerase (non-hydrolysing): MROS_2177.
UDP-glucose <=> UDP-alpha-D-galactose (R00291, EC 5.1.3.2). Catalysed by UDP-glucose 4-epimerase: MROS_0364, MROS_1152.
D-Glucose 1-phosphate => ADP-glucose. ATP + D-Glucose 1-phosphate <=> Diphosphate + ADP-glucose (R00948, EC 2.7.7.27). Catalysed by glucose-1-phosphate adenylyltransferase: MROS_2833.
alpha-D-Glucose 6-phosphate <=> D-Fructose 6-phosphate (R13199, EC 5.3.1.9). Catalysed by glucose/mannose-6-phosphate isomerase: MROS_2578.
D-Fructose => D-Fructose 6-phosphate. ATP + D-Fructose <=> ADP + D-Fructose 6-phosphate (R00760, EC 2.7.1.4). Catalysed by fructokinase: MROS_1316.

Name of this pathway: Biosynthesis of nucleotide sugars - Melioribacter roseus
KEGG pathway mro01250
Class: Pathway map

## Modules complete in this genome
CMP-KDO biosynthesis, ribulose-5P => CMP-KDO (M00063)
ADP-LDmanHep biosynthesis, sedoheptulose-7P => ADP-LDmanHep (M00064)
UDP-Gal biosynthesis, Gal => UDP-Gal (M00554)
dTDP-L-Rha biosynthesis, Glc-1P => dTDP-L-Rha (M00793)
GDP-Man biosynthesis, Fru-6P => GDP-Man (M01000)
